One subsystem of ML_bin_16_pep (JianfengLiu1/Biohydrogen_GEMs_iMeta), a genome-scale metabolic model of an organism or community that the file does not name: 13 reactions and 1 gene.
The model file names no subsystems; reactions are grouped by the subsystem or pathway that their identifiers have in BiGG, VMH, KEGG or MetaCyc, so a group may be only a fragment of its pathway.

reaction | equation | compartment | EC | gene rule | PMID
Aminopeptidase  Ala His | L alaninylhistidine + H2O => L-Alanine + L-Histidine | cytosol | - | ML_bin_16_GM001978 | -
Aminopeptidase  Ala Leu | L alaninylleucine + H2O => L-Alanine + L-Leucine | cytosol | - | ML_bin_16_GM001978 | -
Hydrolysis of Leucylleucine in the small intestine for cellular uptake | H2O + Leucylleucine <=> 2 L-Leucine | cytosol | 3.4.13 | ML_bin_16_GM001978 | -
Aminopeptidase  Ala Thr | L alaninylthreonine + H2O => L-Alanine + L-Threonine | cytosol | - | ML_bin_16_GM001978 | -
Aminopeptidase  Ala Trp | L alaninyltryptophan + H2O => L-Alanine + L-Tryptophan | cytosol | - | ML_bin_16_GM001978 | -
Aminopeptidase  Gly Gln | L glycinylglutamine + H2O => L-Glutamine + Glycine | cytosol | - | ML_bin_16_GM001978 | -
Aminopeptidase  Gly Glu | L glycinylglutamate + H2O => L-Glutamate + Glycine | cytosol | - | ML_bin_16_GM001978 | -
Aminopeptidase  Gly Met | L Glycinylmethionine + H2O => Glycine + L-Methionine | cytosol | - | ML_bin_16_GM001978 | -
Aminopeptidase  Gly Ser | L glycinylserine + H2O => Glycine + L-Serine | cytosol | - | ML_bin_16_GM001978 | -
Aminopeptidase  His Gly | H2O + L histidinylglycine => Glycine + L-Histidine | cytosol | - | ML_bin_16_GM001978 | -
Aminopeptidase  His His | H2O + L histidinylhistidine => 2 L-Histidine | cytosol | - | ML_bin_16_GM001978 | -
Hydrolysis of glycylycine for uptake | Glycylglycine + H2O => 2 Glycine | cytosol | - | ML_bin_16_GM001978 | -
Hydrolysis of glycylphenylalanine | Glycylphenylalanine + H2O => Glycine + L-Phenylalanine | cytosol | 3.4.11.2 | ML_bin_16_GM001978 | -

Subsystem: Alternate Carbon and Nitrogen source, Dipeptide Metabolism